Path2Models BMID000000141430: Toluene degradation
Organism: Natronomonas pharaonis (strain ATCC 35678 / DSM 2160)
1 reaction and 1 gene.
The model assigns no subsystems; reactions are grouped by the KEGG pathway of their KEGG reaction, so a group may be only a fragment of its pathway. Arrows are two-way because the pipeline did not curate directions.

1. toluene,NADH:oxygen oxidoreductase (1,2-hydroxylating) (MNXR7592_i), EC 1.14.12.11
   H(+) + NADH(2-) + dioxygen + toluene ⇌ toluene-cis-1,2-dihydrodiol + NAD(+)  (intracellular)
   Genes: NP_RS11150